SRR9274652.asm1 (Gibbons-Lab/2021_microbiome_course_data): Exchange and demand reactions
Organism: an organism or community that the file does not name
230 reactions.

Boundary reactions, cytosol, leaves the system: 2-Octaprenyl-6-hydroxyphenol; P-Cresol; Lipoate (protein bound).
Boundary reactions, extracellular space, both ways: (R)-Propane-1,2-diol; (S)-Propane-1,2-diol; 1,4-alpha-D-glucan; 2,5-diketo-D-gluconate; 2-Dehydro-D-gluconate; N 2 methyl 3 5 dinitrophenyl 4 methyl 3 5 dinitroaniline; 2 methylpropanoic acid; 2-Phosphoglycolate; 3,4-Dihydroxybenzoate; N N bis 3 5 dinitrotolyl amine; 3 methylbutanoic acid; 4-Aminobutanoate; 4-Amino-5-hydroxymethyl-2-methylpyrimidine; 4-Hydroxy-benzyl alcohol; 4-Hydroxybenzoate; Trans 4 Hydroxy L proline; 5-Dehydro-D-gluconate; 5'-deoxyribose; L-alanine-L-glutamate; L-Cysteate; 3 Hydroxy 4Z decenic acid; 3 hydroxyoctanoic acid; 3 Hydroxytetradecanoic acid; D-Arabitol; L Arabinitol; Acetoacetate; Acetaldehyde; N-Acetyl-D-glucosamine; N-Acetyl-D-mannosamine; N-Acetylneuraminate; R Acetoin; Acetamide; Adenine; 2-Oxoglutarate; Beta-Alanine; Ala L asp L; Ala L glu L; D-Alanine; L-Alanine; D-Alanyl-D-alanine; N-Acetyl-D-glucosamine(anhydrous)N-Acetylmuramic acid; L-Arabinose; Arbutin; L-Arginine; L-Ascorbate; L-Asparagine; L-Aspartate; Biotin; Benzoate; Benzyl alcohol; Calcium; L-Carnosine; Cellobiose; Cys Gly; Choline; Choline sulfate; N,N'-diacetylchitobiose; Citrate; Chloride; CO2; Carbon monoxide; Coenzyme A; Co2+; Creatine cytosol; L-Carnitine; Copper; L-Cysteine; Dextrin; 4,5-dihydroxy-2,3-pentanedione; Diacetyl; Deoxyribose; 1-deoxy-D-xylulose; Enterochelin; Ethanolamine; Fe2+; Iron (Fe3+); Fe(III)dicitrate; Ferrypyoverdine P putida KT2440 specific; Fe-enterobactin; Folate; D-Fructose; L-fuculose; Sn-Glycero-3-phosphocholine; Sn-Glycero-3-phosphoethanolamine; Glycerophosphoglycerol; Sn-Glycero-3-phospho-1-inositol; Glycerophosphoserine; Beta D-Galactose; D-Galactose; Galactomannan(n=4 repeat units mannose, alpha-1,4 man); Galactomannan(n=6 repeat units mannose, alpha-1,4 man); Galactitol; D-Glucosamine; Glycolaldehyde; D-Glucose; Alpha D-glucose; D Gluconate; D-Gluconate; D-Glucarate; L-Glutamine; L-Glutamate; Beta-1,3/1,4-glucan (Barley, n=4, Glc beta1->3,4 Glc); Beta-1,3/1,4-glucan (Barley, n=6, Glc beta1->3,4 Glc); Glutarate; Gly asn L; Gly asp L; Glycine; Gly glu L; Gly pro L C7H12N2O3; D-Glyceraldehyde; Glycine betaine; Glycerol 3-phosphate; Glycerol; Glycolate; Reduced glutathione; Guanine; H2O; Hydrogen sulfide; H+; Bicarbonate; L-Histidine; Hydroquinone; Hexanoate (n-C6:0); Hypoxanthine; Isobutanol; L-Idonate; L-Isoleucine; Myo-Inositol; Iron bound extracellular staphyloferrin A; Iron bound extracellular staphyloferrin B; Potassium; Lactose; L-Leucine; Lipoate; Laminaribiose; L-Lysine; D-Malate; L-Malate; Maltose; Maltoheptaose; Maltohexaose; Maltotriose; Maltotetraose; D-Mannose; Mannobiose (beta-1,4); Melibiose; Methanol; Met L ala L C8H16N2O3S; D-Methionine; L-Methionine.
Boundary reactions, extracellular space, both ways: L methionine R oxide; L Methionine S oxide; L-methionine-R-sulfoxide; L-Methionine Sulfoxide; Magnesium; S-Methyl-L-methionine; Manganese; D-Mannitol; Molybdate; Methanesulfonate; Ammonium; Nitrite; Nitrate; O2; Octadecenoate (n-C18:1); Ornithine; Oxalate; Phenylacetic acid; Phenylacetaldehyde; Phenylethyl alcohol; Phenethylamine; L-Phenylalanine; Protoheme; Phosphate; Propionate (n-C3:0); Propanoyl phosphate; Diphosphate; L-Proline; Proline-histidine-glutamine tripeptide; Putrescine; Pyoverdine P putida specific; Pyruvate; Raffinose; Ribitol; D-Ribose; Riboflavin C17H20N4O6; L-Rhamnose; Sulfur; Salmochelin-S4; Salmochelin-S4-Fe-III; D-Sorbitol; Selenate; D-Serine; L-Serine; Serine-glutamine-glycine tripeptide; Shikimate; Selenite; Sulfite; Sulfate; Spermidine; Starch; Staphyloferrin A; Staphyloferrin B; Succinate; Sucrose; L-tartrate; Taurine; Tetrathionate; Thiamin; L-Threonine; 2 4 6 Trinitrotoluene; Trehalose; L-Tryptophan; Thiosulfate; L-Tyrosine; Undecaprenyl diphosphate; Undecaprenyl phosphate; Uracil; Urate; Urea; L-Valine; Xanthine; Xylotriose; D-Xylose; Xylan (4 backbone units, 1 glcur side chain); Xylobiose; Zinc.